Pathway: Amino sugar and nucleotide sugar metabolism - Enterococcus sp. CR-Ec1
KEGG pathway eni00520
Organism: Enterococcus sp. CR-Ec1 (Prokaryotes > Bacteria > Bacilli > Enterococcus)
Derived from the reference map by orthology, which does not show that the pathway is active here.
Only part of this genome's gene assignments is listed here.
Class: Metabolism > Glycan biosynthesis and metabolism

UDP-MurNAc biosynthesis, Fru-6P => UDP-MurNAc (module M00995, complete in this genome)
(1) D-Fructose 6-phosphate => D-Glucosamine 6-phosphate. L-Glutamine + D-Fructose 6-phosphate <=> L-Glutamate + D-Glucosamine 6-phosphate (R00768, EC 2.6.1.16). Catalysed by glutamine---fructose-6-phosphate transaminase (isomerizing): glmS (CXM95_09660).
(2) D-Glucosamine 6-phosphate <=> alpha-D-Glucosamine 1-phosphate. Reaction R02060.
(3) alpha-D-Glucosamine 1-phosphate => N-Acetyl-alpha-D-glucosamine 1-phosphate. Reaction R05332.
(4) N-Acetyl-alpha-D-glucosamine 1-phosphate => UDP-N-acetyl-alpha-D-glucosamine. Reaction R00416.
(5) UDP-N-acetyl-alpha-D-glucosamine => UDP-N-acetyl-3-(1-carboxyvinyl)-D-glucosamine. Phosphoenolpyruvate + UDP-N-acetyl-alpha-D-glucosamine <=> UDP-N-acetyl-3-(1-carboxyvinyl)-D-glucosamine + Orthophosphate (R00660, EC 2.5.1.7). Catalysed by UDP-N-acetylglucosamine 1-carboxyvinyltransferase: CXM95_14790.
(6) UDP-N-acetyl-3-(1-carboxyvinyl)-D-glucosamine => UDP-N-acetylmuramate. UDP-N-acetylmuramate + NAD+ <=> UDP-N-acetyl-3-(1-carboxyvinyl)-D-glucosamine + NADH + H+ (R03191, EC 1.3.1.98). Catalysed by UDP-N-acetylmuramate dehydrogenase: CXM95_14190. Alternatively: UDP-N-acetylmuramate + NADP+ <=> UDP-N-acetyl-3-(1-carboxyvinyl)-D-glucosamine + NADPH + H+ (R03192, EC 1.3.1.98). Catalysed by UDP-N-acetylmuramate dehydrogenase: CXM95_14190.

Further reactions
  1,6-Anhydro-N-acetyl-beta-muramate => N-Acetylmuramic acid 6-phosphate. ATP + 1,6-Anhydro-N-acetyl-beta-muramate + H2O <=> ADP + N-Acetylmuramic acid 6-phosphate (R12755, EC 2.7.1.170). Catalysed by anhydro-N-acetylmuramic acid kinase: CXM95_06475.
  D-Glucose 1-phosphate <=> UDP-glucose. UTP + D-Glucose 1-phosphate <=> Diphosphate + UDP-glucose (R00289, EC 2.7.7.9). Catalysed by UTP--glucose-1-phosphate uridylyltransferase: galU (CXM95_10740).
  D-Fructose 6-phosphate <=> D-Mannose 6-phosphate. D-Mannose 6-phosphate <=> D-Fructose 6-phosphate (R00772, EC 5.3.1.8). Catalysed by mannose-6-phosphate isomerase: manA (CXM95_02090).
  alpha-D-Galactose 1-phosphate <=> UDP-alpha-D-galactose. UDP-glucose + alpha-D-Galactose 1-phosphate <=> D-Glucose 1-phosphate + UDP-alpha-D-galactose (R00955, EC 2.7.7.12). Catalysed by UDPglucose--hexose-1-phosphate uridylyltransferase: galT (CXM95_05820).
  UDP-glucose <=> UDP-alpha-D-galactose (R00291, EC 5.1.3.2). Catalysed by UDP-glucose 4-epimerase: galE (CXM95_05815).
  N-Acetyl-D-mannosamine 6-phosphate <=> N-Acetyl-D-glucosamine 6-phosphate. N-Acetyl-D-glucosamine 6-phosphate <=> N-Acetyl-D-mannosamine 6-phosphate (R02087, EC 5.1.3.9). Catalysed by N-acylglucosamine-6-phosphate 2-epimerase: CXM95_07700.
  N-Acetyl-D-glucosamine 6-phosphate => D-Glucosamine 6-phosphate. N-Acetyl-D-glucosamine 6-phosphate + H2O <=> D-Glucosamine 6-phosphate + Acetate (R02059, EC 3.5.1.25). Catalysed by N-acetylglucosamine-6-phosphate deacetylase: nagA (CXM95_07290).
  Chitobiose => N-Acetyl-D-glucosamine. Chitobiose + H2O <=> 2 N-Acetyl-D-glucosamine (R00022, EC 3.2.1.52). Catalysed by beta-N-acetylhexosaminidase: CXM95_12025.
  N-Acetylmuramic acid 6-phosphate <=> N-Acetyl-D-glucosamine 6-phosphate. (R)-Lactate + N-Acetyl-D-glucosamine 6-phosphate <=> N-Acetylmuramic acid 6-phosphate + H2O (R08555, EC 4.2.1.126). Catalysed by N-acetylmuramic acid 6-phosphate etherase: murQ (CXM95_02010).
  D-Glucose 1-phosphate <=> ADP-glucose. ATP + D-Glucose 1-phosphate <=> Diphosphate + ADP-glucose (R00948, EC 2.7.7.27). Catalysed by glucose-1-phosphate adenylyltransferase: glgC (CXM95_06395), glgD (CXM95_06400).
  1,4-beta-D-Xylan => D-Xylose. D-Xylose + 1,4-beta-D-Xylan <=> 1,4-beta-D-Xylan + H2O (R01433, EC 3.2.1.37). Catalysed by xylan 1,4-beta-xylosidase: CXM95_07115.
  D-Mannose => D-Mannose 6-phosphate. Protein N(pi)-phospho-L-histidine + D-Mannose <=> Protein histidine + D-Mannose 6-phosphate (R02630, EC 2.7.1.191). Catalysed by mannose PTS system EIIC component: CXM95_10880.
  N-Acetyl-D-galactosamine => N-Acetyl-D-galactosamine 6-phosphate. N-Acetyl-D-galactosamine + Protein N(pi)-phospho-L-histidine <=> N-Acetyl-D-galactosamine 6-phosphate + Protein histidine (R08366, EC 2.7.1.-). Catalysed by N-acetylgalactosamine PTS system EIIC component: CXM95_01075.

Modules complete in this genome
  UDP-Glc biosynthesis, Glc => UDP-Glc (M00549)
  UDP-Gal biosynthesis, Gal => UDP-Gal (M00554)
  UDP-GlcNAc biosynthesis, prokaryotes, Fru-6P => UDP-GlcNAc (M00909)
  UDP-MurNAc biosynthesis, Fru-6P => UDP-MurNAc (M00995)
  UDP-Galf biosynthesis, UDP-Glc => UDP-Galf (M01004)
